One subsystem of NP_bin_67_pep (JianfengLiu1/Biohydrogen_GEMs_iMeta), a genome-scale metabolic model of an organism or community that the file does not name: 22 reactions and 13 genes.
The model file names no subsystems; reactions are grouped by the subsystem or pathway that their identifiers have in BiGG, VMH, KEGG or MetaCyc, so a group may be only a fragment of its pathway.

reaction | equation | compartment | EC | gene rule | PMID
1,3-propanediol transporter (facilitated diffusion, periplasm) | 1,3-Propanediol [periplasm] ⇌ 1,3-Propanediol [cytosol] | several | - | - | -
2-Acyl-sn-glycero-3-phosphoethanolamine (n-C14:0) transporter via facilitated diffusion (periplasm) | 2-Acyl-sn-glycero-3-phosphoethanolamine (n-C14:0) [periplasm] → 2-Acyl-sn-glycero-3-phosphoethanolamine (n-C14:0) [cytosol] | several | - | - | -
N-acetylmuramate transport via PEP:Pyr PTS (periplasm) | N-Acetylmuramate [periplasm] + Phosphoenolpyruvate [cytosol] → N-acetylmuramate 6-phosphate [cytosol] + Pyruvate [cytosol] | several | - | - | -
D-alanyl-D-alanine (DalaDala) transport via ABC system (periplasm) | D-Alanyl-D-alanine [periplasm] + ATP [cytosol] + H2O [cytosol] → ADP [cytosol] + D-Alanyl-D-alanine [cytosol] + H+ [cytosol] + Phosphate [cytosol] | several | - | NP_bin_67_GM001584 | -
L-Cysteinylglycine (Cys-Gly) transport via ABC system (periplasm) | ATP [cytosol] + Cys Gly [periplasm] + H2O [cytosol] → ADP [cytosol] + Cys Gly [cytosol] + H+ [cytosol] + Phosphate [cytosol] | several | - | NP_bin_67_GM001584 | -
CO2 transporter via diffusion (periplasm) | CO2 [periplasm] ⇌ CO2 [cytosol] | several | - | none (spontaneous) | -
D-alanine transport via ABC peptide transporter | D-Alanine [periplasm] + ATP [cytosol] + H2O [cytosol] → ADP [cytosol] + D-Alanine [cytosol] + H+ [cytosol] + Phosphate [cytosol] | several | - | - | -
D-galactose transport via ABC system (periplasm) | ATP [cytosol] + D-Galactose [periplasm] + H2O [cytosol] → ADP [cytosol] + D-Galactose [cytosol] + H+ [cytosol] + Phosphate [cytosol] | several | 3.6.3.17 | NP_bin_67_GM000436 | -
L-glutamate transport via ABC system (periplasm) | ATP [cytosol] + L-Glutamate [periplasm] + H2O [cytosol] → ADP [cytosol] + L-Glutamate [cytosol] + H+ [cytosol] + Phosphate [cytosol] | several | 3.6.3.21 | NP_bin_67_GM001256 | -
Glycine betaine transport via proton antiport (periplasm) | Glycine betaine [cytosol] + H+ [periplasm] → Glycine betaine [periplasm] + H+ [cytosol] | several | - | - | -
Glutathione export via ABC system (cytoplasm to periplasm) | ATP [cytosol] + Reduced glutathione [cytosol] + H2O [cytosol] → ADP [cytosol] + Reduced glutathione [periplasm] + H+ [cytosol] + Phosphate [cytosol] | several | - | NP_bin_67_GM001095 | -
H2O transport via diffusion (periplasm) | H2O [periplasm] ⇌ H2O [cytosol] | several | - | none (spontaneous) | -
Manganese transport in via permease (no H+) | Manganese [cytosol] → Manganese [periplasm] | several | - | NP_bin_67_GM001680 | -
Phosphatidylethanolamine transport via ABC system (n-C14:0, periplasm) | ATP [cytosol] + H2O [cytosol] + Phosphatidylethanolamine (ditetradecanoyl, n-C14:0) [cytosol] → ADP [cytosol] + H+ [cytosol] + Phosphatidylethanolamine (ditetradecanoyl, n-C14:0) [periplasm] + Phosphate [cytosol] | several | - | NP_bin_67_GM000320 or NP_bin_67_GM001095 or NP_bin_67_GM001575 | -
Inorganic diphosphatase (one proton translocation) (periplasm) | H2O [cytosol] + Diphosphate [cytosol] → H+ [periplasm] + 2 Phosphate [cytosol] | several | 3.6.1.1 | NP_bin_67_GM000968 | -
Na+/Propionate symporter (periplasm) | Sodium [periplasm] + Propionate (n-C3:0) [periplasm] → Sodium [cytosol] + Propionate (n-C3:0) [cytosol] | several | - | NP_bin_67_GM001020 | -
Na+/Proline-L symporter (periplasm) | Sodium [periplasm] + L-Proline [periplasm] → Sodium [cytosol] + L-Proline [cytosol] | several | - | NP_bin_67_GM001020 | -
Putrescine transport via ABC system (periplasm) | ATP [cytosol] + H2O [cytosol] + Putrescine [periplasm] → ADP [cytosol] + H+ [cytosol] + Phosphate [cytosol] + Putrescine [cytosol] | several | 3.6.3.31 | NP_bin_67_GM000196 | -
R 3 Hydroxy acid transport diffusion C100   periplasm | 3 hydroxydecanoic acid [periplasm] ⇌ 3 hydroxydecanoic acid [cytosol] | several | - | - | -
D-ribose transport via ABC system (periplasm) | ATP [cytosol] + H2O [cytosol] + D-Ribose [periplasm] → ADP [cytosol] + H+ [cytosol] + Phosphate [cytosol] + D-Ribose [cytosol] | several | 3.6.3.17 | NP_bin_67_GM000036 or NP_bin_67_GM000336 or NP_bin_67_GM000436 | -
Melibiose transport in via symport (periplasm) | H+ [periplasm] + Melibiose [periplasm] → H+ [cytosol] + Melibiose [cytosol] | several | - | NP_bin_67_GM000668 | -
Melibiose transport in via antiport (periplasm) | H+ [periplasm] + Melibiose [cytosol] → H+ [cytosol] + Melibiose [periplasm] | several | - | - | -

Subsystem: Transport, Inner Membrane